SRR22360830_bin.16 (ParkinsonLab/Chicken_microbiome): UMP biosynthesis I
Organism: an organism or community that the file does not name
4 reactions and 3 genes.

1. Orotidine-5'-phosphate:diphosphate phospho-alpha-D-ribosyl-transferase, EC 2.4.2.10
   PRPP + Orotate => PPi + H+ + Orotidylic acid  (cytosol)
   Genes: k141_62406_1779_1117

2. orotidine-5'-phosphate carboxy-lyase (UMP-forming), EC 4.1.1.23
   H+ + Orotidylic acid => UMP + CO2  (cytosol)
   Genes: k141_19432_1971_1081

3. (S)-Dihydroorotate amidohydrolase, EC 3.5.2.3
   H2O + S-Dihydroorotate <=> H+ + N-Carbamoyl-L-aspartate  (cytosol)
   Genes: k141_19432_3300_2032

4. 5-fluorouridine monophosphate:diphosphate phospho-alpha-D-ribosyl-transferase, EC 2.4.2.10
   PRPP + 5-FU => PPi + 5-Fluorouridine monophosphate  (cytosol)
   Genes: k141_62406_1779_1117

Genes: k141_19432_1971_1081, k141_62406_1779_1117, k141_19432_3300_2032